A KEGG organism pathway
Organism: Candidatus Arthromitus sp. SFB-mouse-Japan (Prokaryotes > Bacteria > Clostridia > Neoarthromitus)
Derived from the reference map by orthology, which does not show that the pathway is active here.

[Genes]
SFBM_1074: hypothetical protein [K15580]
SFBM_0449: ABC transporter, extracellular solute-binding protein [K02035]
SFBM_0450: ABC transporter, extracellular solute-binding protein [K02035]
SFBM_1022: putative transporter [K02035]
oppB (SFBM_0445): oligopeptide ABC transporter, permease protein [K02033]
SFBM_0446: oligopeptide ABC transporter, permease component [K02034]
appD (SFBM_0447): oligopeptide ABC transporter, ATPase subunit [K02031]
oppF6 (SFBM_0448): oligopeptide ABC transporter, ATPase subunit [K02032]
SFBM_1512: stage III sporulation protein J [K03217]
SFBM_0615: hypothetical protein [K01318; EC 3.4.21.19]
SFBM_1409: hypothetical protein [K03073]
SFBM_0201: preprotein translocase subunit SecG [K03075]
SFBM_1376: preprotein translocase secY subunit [K03076]
SFBM_0866: preprotein translocase, YajC subunit [K03210]
secA (SFBM_1265): preprotein translocase subunit SecA [K03070; EC 7.4.2.8]
ftsY (SFBM_0666): signal recognition particle-docking protein FtsY [K03110]
ffh (SFBM_0668): signal recognition particle protein [K03106; EC 3.6.5.4]
SFBM_0661: sporulation transcription factor Spo0A [K07699]
SFBM_0315: phospholipase C [K01114; EC 3.1.4.3]

This pathway is Quorum sensing - Candidatus Arthromitus sp. SFB-mouse-Japan.
KEGG pathway asf02024
Class: Cellular Processes > Cellular community - prokaryotes

Quorum sensing (QS) is a regulatory system that allows bacteria to share information about cell density and adjust gene expression accordingly. All QS bacteria produce and release chemical signal molecules called autoinducers (AIs) that increase in concentration as a function of cell density. The most commonly studied AIs belong to one of the following three categories: acylated homoserine lactones, also referred to as AI-1, used by Gram-negative bacteria; peptide signals, used by Gram-positive bacteria; and AI-2, used by both Gram-negative and Gram-positive bacteria. QS can be divided into at least 4 steps: production of AIs by the bacterial cell; release of AIs, either actively or passively, into the surrounding environment; recognition of AIs by specific receptors; and leading to changes in gene regulation once they exceed a threshold concentration. The processes controlled by QS include virulence, competence, conjugation, antibiotic production, motility, sporulation, and biofilm formation.
